One subsystem of NP_bin_8_pep (JianfengLiu1/Biohydrogen_GEMs_iMeta), a genome-scale metabolic model of an organism or community that the file does not name: 5 reactions.
The model file names no subsystems; reactions are grouped by the subsystem or pathway that their identifiers have in BiGG, VMH, KEGG or MetaCyc, so a group may be only a fragment of its pathway.

1. FAD_11
   CoA + FAD + NAD+ + Octanoyl-CoA (n-C8:0CoA) + 2 H+ → Acetyl-CoA + FADH2 + Hexacosanoyl-CoA + NADH  (cytosol)

2. FAD_12
   CoA + FAD + Hexacosanoyl-CoA + NAD+ → Acetyl-CoA + Butanoyl-CoA + FADH2 + NADH + 2 H+  (cytosol)

3. FAD_13
   Butanoyl-CoA + CoA + FAD + 3 H2O + NAD+ → 2 Acetyl-CoA + FADH2 + 3 H+ + NADH  (cytosol)

4. Fatty acid oxidation (tetradecanoate)
   ATP + 7 CoA + 6 FAD + 6 H2O + 6 NAD+ + Tetradecanoate (n-C14:0) → 7 Acetyl-CoA + AMP + 6 FADH2 + 6 H+ + 6 NADH + Diphosphate  (cytosol)

5. Fatty acid oxidation (n-C16:0)
   ATP + 8 CoA + 7 FAD + 7 H2O + Hexadecanoate (n-C16:0) + 7 NAD+ → 8 Acetyl-CoA + AMP + 7 FADH2 + 7 H+ + 7 NADH + Diphosphate  (cytosol)

Subsystem: Fatty Acid Metabolism